Exchange and demand reactions in Lactiplantibacillus plantarum
Subsystem of Lactobacillus plantarum strain RI-506 (Tjmoutinho/Lactobacillus), a genome-scale metabolic model of Lactiplantibacillus plantarum. It holds 102 reactions.

Boundary reactions, extracellular, both ways: H+; L-methionine R-oxide; Pb; Glycine; L-alanylglycine; ala-L-Thr-L; ala-L-glu-L; Salicin; Cd2+; GLUM; D-Fructose; Glycerol-3-phosphate; H2O; L-Glutamate; Na+; Cu2+; L-Arabinose; D-Mannitol; Cys-Gly; GLCN; NH3; Ni2+; Fe2+; Maltose; Glycerol; Gly-Met; Phosphate; L-Methionine; Choline sulfate; Zn2+; Choline; ala-L-asp-L; Sucrose; Dulcose; Gly-Phe; D-Serine; L-Serine; Xylose; Ferrichrome; D-Methionine; N-Acetyl-D-glucosamine; Butyro-betaine; Gly-Cys; Ursin; XAN; Gly-Gln; Allantoin; Riboflavin; Sorbitol; D-Alanine; Galactose; L-Malate; 2-Oxoglutarate; Cytosine; Mg; D-Mannose; Thiamin; L-Lactate; L-Lysine; BET; Gly-Tyr; fe3; Mn2+; Co2+; ARSENOBETAINE; L-Methionine S-oxide; Hg2+; Ala-Leu; gly-asp-L; D-Glucose; TRHL; D-Ribose; HYXN; crotonobetaine; gly-pro-L; Gly-Leu; BIOT; O2; gly-glu-L; Ala-Gln; Uracil; L-Glutamine; met-L-ala-L; gly-asn-L; K+; Ala-His; CELB; CO2; PAN; Heme; ocdca; Sulfate; Menaquinone 7; L-Isoleucine; Spermidine; Lanosterol; Ca2+; Nicotinamide ribonucleotide; Cl-; Folate; L-Valine.
Boundary reactions, cytosol, both ways: Biomass.